28188.26 (emmamglass/PATHGENN), a genome-scale metabolic model of Capnocytophaga canimorsus: subsystems with one or two reactions
The model file names no subsystems; reactions are grouped by the subsystem or pathway that their identifiers have in BiGG, VMH, KEGG or MetaCyc, so a group may be only a fragment of its pathway.
Gene identifiers with a prefix, such as hhl:Halha_2401, appear to be sequence matches in KEGG and can belong to other species.

- CMP-KDO + kdo2-lipid iva ⇌ Kdo3-lipid IVA + CMP + H+ in the cytosol. Cmp-3-Deoxy-D-Manno-Oct-2-Ulosonate:(Kdo)2-Lipid Iva 3-Deoxy-D-Manno-Oct-2-Ulosonate Transferase [(2->8) Glycosidic Bond-Forming] (EC 2.4.99.14), encoded by hhl:Halha_2401 or ccm:Ccan_00630.
Subsystem: Kdo transfer to lipid IVA III (Chlamydia)

- 3-Oxostearoyl-CoA + NADPH + H+ ⇌ 3-Hydroxystearoyl-CoA + NADP in the cytosol. rxn07573 (EC 1.1.1.-), encoded by ccm:Ccan_14700 or llw:kw2_1765 or oaq:DZC78_07250.
Subsystem: Biosynthesis of unsaturated fatty acids

- Phosphatidylglycerol + Diglucosyl-diacylglycerol ⇌ Glycerophosphoglycoglycerolipid + 1,2-Diacyl-sn-glycerol in the cytosol. Phosphatidylglycerol:Membrane-Derived-Oligosaccharide-D-Glucose Glycerophosphotransferase (EC 2.7.8.20), encoded by rxy:Rxyl_0854 or tur:AT726_09945 or fgl:EM308_09580.
- ATP + 1,2-Diacyl-sn-glycerol ⇌ 1,2-diacyl-sn-glycerol 3-phosphate + ADP + H+ in the cytosol. ATP:1,2-diacylglycerol 3-phosphotransferase (EC 2.7.1.107), encoded by ccm:Ccan_05120.
Subsystem: Glycerolipid metabolism

- NAD + CoA + Pyruvate ⇌ Acetyl-CoA + NADH + CO2 in the cytosol. Pyruvate Dehydrogenase (EC 1.2.1.-, 1.2.1.M10, 1.2.4.1), encoded by ccm:Ccan_08480 or ccm:Ccan_09190 or ccm:Ccan_05180 or ccm:Ccan_06140 or ccm:Ccan_09200.
Subsystem: pyruvate fermentation to acetate and lactate I

- 2-Oxoglutarate + NAD + CoA ⇌ NADH + CO2 + Succinyl-CoA in the cytosol. 2-Oxoglutarate dehydrogenase complex (EC 1.2.1.M9, 1.2.4.2, 1.8.1.4), encoded by ccm:Ccan_08480 or ccm:Ccan_02880 or ccm:Ccan_05180 or ccm:Ccan_01940 or ccm:Ccan_07050.
Subsystem: superpathway of cytosolic glycolysis (plants), pyruvate dehydrogenase and TCA cycle

- GDP-mannose + Dolichyl phosphate + H+ ⇌ Dolichyl phosphate D-mannose + GDP in the cytosol. GDPmannose:dolichyl-phosphate O-beta-D-mannosyltransferase (EC 2.4.1.83), encoded by epo:Epro_0328 or ccm:Ccan_03120 or mauu:NCTC10437_05034.
Subsystem: N-Glycan biosynthesis

- 5-Hydroxyferuloyl-CoA + S-Adenosyl-L-methionine ⇌ Sinapoyl-CoA + S-Adenosyl-homocysteine + H+ in the cytosol. S-Adenosyl-L-Methionine:Caffeoyl-Coa 3-O-Methyltransferase (EC 2.1.1.104), encoded by ccyn:CGC48_08310.
- beta-D-Glucosyl-2-coumarinate + H2O ⇌ 2-Coumarinate + beta-D-Glucose in the cytosol. Beta-D-Glucosyl-2-Coumarinate Glucohydrolase (EC 3.2.1.21), encoded by bfs:BF9343_2818 or ccyn:CGC48_06530.
Subsystem: Phenylpropanoid biosynthesis

- Butyryl-CoA + FAD ⇌ Crotonyl-CoA + FADH2 in the cytosol. Butanoyl-CoA:oxygen 2-oxidoreductase (EC 1.3.3.6, 1.3.8.1, 1.3.99.-), encoded by gaa:HX109_08920 or fnu:FN1424.
Subsystem: Fatty Acid Degradation

- Hexanoyl-CoA + O2 → H2O2 + (2E)-Hexenoyl-CoA in the cytosol. Acyl-Coa Oxidase (EC 1.3.3.6), encoded by gaa:HX109_08920 or fnu:FN1424.
Subsystem: fatty acid beta-oxidation II (peroxisome)

- GM2 + H2O ⇌ N-Acetyl-beta-D-galactosamine + GM3 in the cytosol. N-Acetyl-D-galactosaminyl-(N-acetylneuraminyl)-D-galactosyl-D- glucosylceramide N-acetylhexosaminohydrolase (EC 3.2.1.52), encoded by ccm:Ccan_20090 or ccm:Ccan_16820 or ccm:Ccan_04040 or ccm:Ccan_03860 or gdj:Gdia_1396 or sor:SOR_1642 or aswu:HUW51_05890.
Subsystem: Glycosphingolipid biosynthesis - ganglio series

- Acetate + ATP ⇌ Acetylphosphate + ADP in the cytosol. Acetate Kinase (Ec:2.7.2.1) (EC 2.7.2.15), encoded by achr:C2U31_11105 or ccm:Ccan_14560.
- Phosphate + Acetyl-CoA ⇌ CoA + Acetylphosphate in the cytosol. Acetyl-Coa:Phosphate Acetyltransferase (EC 2.3.1.8), encoded by ccm:Ccan_14600.
Subsystem: Taurine and hypotaurine metabolism

- 3-Ketolactose + H2O ⇌ beta-D-Glucose + 3-Keto-beta-D-galactose in the cytosol. 3-Ketolactose Hydrolase (EC 3.2.1.23), encoded by ccm:Ccan_17480 or orh:Ornrh_0591 or phs:C2L64_43110 or ccm:Ccan_15520 or alus:STSP2_02529 or btho:Btheta7330_05009 or ccm:Ccan_01530.
Subsystem: lactose degradation II

- dTDP-3-oxo-4,6-dideoxy-D-glucose + L-Glutamate ⇌ dTDP-3-amino-3,4,6-trideoxy-D-glucose + 2-Oxoglutarate in the cytosol. Dtdp-3-Amino-3,4,6-Trideoxy-D-Glucose:2-Oxoglutarate Aminotransferase (EC 2.6.1.-), encoded by acti:UA75_17820.
- dTDP-D-fucose + NADP ⇌ NADPH + H+ + dTDP-4-oxo-6-deoxy-D-glucose in the cytosol. dTDP-4-keto-6-Deoxyglucose reductase (EC 1.1.1.266), encoded by ag:ABM68324.
Subsystem: Polyketide sugar unit biosynthesis

- Itaconate + ATP + CoA ⇌ Itaconyl-CoA + ADP + Phosphate in the cytosol. Itaconate--CoA ligase (ADP-forming) (EC 6.2.1.5), encoded by ccm:Ccan_07840 or ccm:Ccan_03260.
Subsystem: C5-Branched dibasic acid metabolism

- ATP + CoA + Propionate → Propionyl-CoA + PPi + AMP + H+ in the cytosol. Propionate--Coa Ligase (EC 6.2.1.1, 6.2.1.17), encoded by ccm:Ccan_09210.
Subsystem: beta-alanine biosynthesis II

- Molybdopterin + ATP ⇌ 5'-O-{[({[(5aR,8R,9aR)-2-amino-4-oxo-6-sulfanyl-7-sulfido-3,5,5a,8,9a,10-hexahydro-4H-pyrano[3,2-g]pteridin-8-yl]methoxy}phosphinato)oxy]phosphinato}adenosine + PPi in the cytosol. ATP:molybdopterin adenylyltransferase (EC 2.7.7.75), encoded by bbay:A4V04_07180.
- Molybdate + H+ + 5'-O-{[({[(5aR,8R,9aR)-2-amino-4-oxo-6-sulfanyl-7-sulfido-3,5,5a,8,9a,10-hexahydro-4H-pyrano[3,2-g]pteridin-8-yl]methoxy}phosphinato)oxy]phosphinato}adenosine ⇌ Mo-molybdopterin + H2O + AMP in the cytosol. Adenylyl-Molybdopterin:Molybdate Molybdate Transferase (Amp-Forming) (EC 2.10.1.1), encoded by aai:AARI_04680.
Subsystem: molybdenum cofactor biosynthesis

- H2O + (R)-Prunasin ⇌ Mandelonitrile + ALPHA-D-GLUCOSE in the cytosol. (R)-Prunasin beta-D-glucohydrolase (EC 3.2.1.118), encoded by bfs:BF9343_2818 or ccyn:CGC48_06530.
- (R)-Prunasin + ALPHA-D-GLUCOSE ⇌ (R)-Amygdalin + H2O in the cytosol. amygdalin beta-glucosidase (EC 3.2.1.117), encoded by bfs:BF9343_2818 or ccyn:CGC48_06530.
Subsystem: Cyanoamino acid metabolism

- NADPH + FMN + H+ ⇌ NADP + FMNH2 in the cytosol. FMN reductase (EC 1.5.1.-, 1.5.1.29, 1.5.1.38), encoded by meti:DK427_01890.
Subsystem: Butirosin and neomycin biosynthesis

- NAD + Butyryl-CoA ⇌ NADH + H+ + Crotonyl-CoA in the cytosol. Crotonyl-Coa Reductase (Nad+) (EC 1.3.1.44, 1.3.8.1), encoded by ccm:Ccan_18140.
Subsystem: Lysine degradation

- 15(S)-HPETE + 2 GSH → Oxidized glutathione + 15(S)-HETE + H2O in the cytosol. Glutathione: 15-HPETE oxidoreductase (EC 1.11.1.9), encoded by ccyn:CGC48_03060.
- 5(S)-HPETE + 2 GSH → 5-HETE + H2O + Oxidized glutathione in the cytosol. Glutathione: 5-HPETE oxidoreductase (EC 1.11.1.9), encoded by ccyn:CGC48_03060.
Subsystem: Arachidonic acid metabolism

- L-Ascorbate 6-phosphate + H2O ⇌ 3-keto-L-gulonate-6-phosphate in the cytosol. L-ascorbate 6-phosphate lactonase (EC 3.1.1.-), encoded by pbd:PBOR_25150.
- L-Gulonolactone + H2O ⇌ Gulonate + H+ in the cytosol. L-Gulono-1,4-lactone lactonohydrolase (EC 3.1.1.17, 3.1.1.25), encoded by psl:Psta_4204.
Subsystem: Ascorbate and aldarate metabolism

- 4-Hydroxybutanoate + Acetyl-CoA ⇌ 4-Hydroxybutyryl-CoA + Acetate in the cytosol. RXN-8889 (EC 2.8.3.-), encoded by ial:IALB_2182.
Subsystem: Butanoate metabolism

- H+ + H2CO3 ⇌ H2O + CO2 in the cytosol. Carbonic acid hydro-lyase (EC 4.2.1.1), encoded by ccm:Ccan_07340.
Subsystem: cyanate degradation

- UDP-N-acetylglucosamine + Undecaprenylphosphate ⇌ Undecaprenyl diphospho N-acetyl-glucosamine + UMP in the cytosol. Udp-N-Acetyl-D-Glucosamine:Undecaprenyl-Phosphate N-Acetyl-D-Glucosamine Phosphotransferase (EC 2.7.8.33), encoded by dti:Desti_2538.
Subsystem: enterobacterial common antigen biosynthesis

- Aminofructose 6-phosphate + ribose-5-phosphate ⇌ Iminoerythrose 4-phosphate + Sedoheptulose7-phosphate in the cytosol. 1-deoxy-1-imino-D-erythrose 4-phosphate synthase (EC 2.2.1.1), encoded by ccm:Ccan_13340 or capq:CGC52_10440.
Subsystem: Biosynthesis of ansamycins

- D-fructose-6-phosphate + Glyceraldehyde3-phosphate ⇌ D-Xylulose5-phosphate + D-Erythrose4-phosphate in the cytosol. Transketolase, Putative (EC 2.2.1.1), encoded by ccm:Ccan_13340 or capq:CGC52_10440.
- Glycerone-phosphate + D-Erythrose4-phosphate ⇌ Sedoheptulose 1,7-bisphosphate in the cytosol. Sedoheptulose 1,7-Bisphosphate D-Glyceraldehyde-3-Phosphate-Lyase (EC 4.1.2.-, 4.1.2.13), encoded by ccm:Ccan_16610.
Subsystem: Carbon fixation in photosynthetic organisms

- Apoprotein + Octanoyl-ACP ⇌ Protein N6-(octanoyl)lysine + H+ + ACP in the cytosol. octanoyl-[acp]:protein N6-octanoyltransferase (EC 2.3.1.181), encoded by pah:Poras_1205 or ccm:Ccan_18540.
Subsystem: Lipoic acid metabolism

- Acrylamide + H2O → Acrylate + NH3 in the cytosol. Acrylamidase (EC 3.5.1.4), encoded by lagg:B0E33_10030.
Subsystem: Styrene degradation

- L-Alanine ⇌ D-Alanine in the cytosol. ALAR (EC 5.1.1.1), encoded by ccm:Ccan_12110.
- 2 D-Alanine + ATP → ADP + Phosphate + H+ + Ala-Ala in the cytosol. ALAALAr (EC 6.3.2.4), encoded by ccm:Ccan_13860.
Subsystem: D-Alanine metabolism

- N-(6-Aminohexanoyl)-6-aminohexanoate + H2O ⇌ 2 Epsilcapramine in the cytosol. N-(6-Aminohexanoyl)-6-aminohexanoate amidohydrolase (EC 3.5.1.46), encoded by ag:BAA05087.
Subsystem: nylon-6 oligomer degradation

- 3-Hydroxy-3-(4-methylpent-3-en-1-yl)glutaryl-CoA ⇌ 7-Methyl-3-oxo-6-octenoyl-CoA + Acetate in the cytosol. 3-Hydroxy-3-(4-Methylpent-3-En-1-Yl)Glutaryl-Coa Acetate-Lyase (7-Methyl-3-Oxooct-6-Enoyl-Coa-Forming) (EC 4.1.3.26, 4.1.3.4), encoded by ccm:Ccan_14120.
Subsystem: Geraniol degradation

- HMG-CoA → Acetoacetate + Acetyl-CoA in the cytosol. Hydroxymethylglutaryl Coenzyme A Lyase (EC 4.1.3.4), encoded by ccm:Ccan_14120.
Subsystem: Synthesis and degradation of ketone bodies

- L-Aspartate + H+ → beta-Alanine + CO2 in the cytosol. L-Aspartate 1-Carboxy-Lyase (Beta-Alanine-Forming) (EC 4.1.1.11, 4.1.1.15), encoded by ccm:Ccan_06540.
- Pantoate + ATP + beta-Alanine → PPi + AMP + 2 H+ + PAN in the cytosol. Pantoate:Beta-Alanine Ligase (Amp-Forming) (EC 6.3.2.1), encoded by ccm:Ccan_06550.
Subsystem: beta-Alanine metabolism

- Glu-tRNA(Gln) + H2O + ATP + L-Glutamine ⇌ Gln-tRNA(Gln) + ADP + Phosphate + L-Glutamate + H+ in the cytosol. Glu-Trna(Gln):L-Glutamine Amido-Ligase(Adp-Forming) (EC 6.3.5.7), encoded by tgy:X802_08105.
Subsystem: Aminoacyl-tRNA biosynthesis

- O-Acetyl-L-serine + Selenide ⇌ Selenocysteine + Acetate in the cytosol. O3-Acetyl-L-serine acetate-lyase (adding hydrogen sulfide) (EC 2.5.1.47), encoded by pfla:Pflav_073950.
Subsystem: superpathway of seleno-compound metabolism

- 2-Oxepanone + H2O → 6-Hydroxyhexanoate + H+ in the cytosol. epsilon-Caprolactone lactonohydrolase (EC 3.1.1.-, 3.1.1.17), encoded by psl:Psta_4204 or lmoi:VV02_16325.
Subsystem: Caprolactam degradation

- 3,5,7,9,11,13,15-Heptaoxo-hexadecanoyl-[acp] ⇌ 7,9,12-Octaketide intermediate 1 in the cytosol. R09259, encoded by kphy:AOZ06_32105.
Subsystem: Biosynthesis of type II polyketide backbone

- Phthalate-4,5-cis-dihydrodiol + NAD → 4,5-Dihydroxyphthalate + NADH + H+ in the cytosol. Cis-4,5-Dihydroxycyclohexa-1(6),2-Diene-1,2-Dicarboxylate:Nad+ Oxidoreductase (EC 1.3.1.64), encoded by sphj:BSL82_13975.
Subsystem: Polycyclic aromatic hydrocarbon degradation

- Ethyne + H2O + ATP + H+ + Reducedferredoxin ⇌ Ethylene + ADP + Phosphate + Oxidizedferredoxin in the cytosol. Reduced Ferredoxin:Acetylene Oxidoreductase (Atp-Hydrolysing) (EC 1.18.6.1), encoded by mvn:Mevan_1152.
Subsystem: Chloroalkane and chloroalkene degradation

- D-Ribulose5-phosphate ⇌ D-Arabinose5-phosphate in the cytosol. D-Arabinose-5-Phosphate Aldose-Ketose-Isomerase (EC 5.3.1.13), encoded by ccm:Ccan_12170.
Subsystem: superpathway of (Kdo)2-lipid A biosynthesis

- Malonyl-acyl-carrierprotein- → CO2 + Acetyl-ACP in the cytosol. Malonyl-[Acyl-Carrier-Protein] Carboxy-Lyase (EC 2.3.1.-, 2.3.1.41, 4.1.1.-), no gene assigned.
Subsystem: superpathway of fatty acid biosynthesis initiation (E. coli)

- 2 Fe2+ [extracellular] → 2 Fe2+ [cytosol]. RXN-9458.ce, no gene assigned.
Subsystem: iron reduction and absorption

- H2O + 2 H+ + Citrulline → CO2 + NH3 + Ornithine in the cytosol. L-Citrulline N5-carbamoyldihydrolase (EC 3.5.1.20), no gene assigned.
Subsystem: L-proline biosynthesis II (from arginine)